Carbon metabolism - Sphingobium fuliginis KK22
KEGG pathway sbar01200
Organism: Sphingobium fuliginis KK22 (Prokaryotes > Bacteria > Alphaproteobacteria > Sphingobium)
Projected from a reference pathway through KEGG orthologs, so not all of it need apply to this organism.
Class: Pathway map

[Citrate cycle (TCA cycle, Krebs cycle) (module M00009, complete in this genome)]
Step 1: Acetyl-CoA + Oxaloacetate <=> Citrate. Citrate + CoA <=> Acetyl-CoA + H2O + Oxaloacetate (R00351, EC 2.3.3.1). Catalysed by citrate synthase: H5V43_02300.
Step 2: Citrate => Isocitrate. Citrate <=> cis-Aconitate + H2O (R01325, EC 4.2.1.3). Catalysed by aconitate hydratase A / 2-methylisocitrate dehydratase: acnA (H5V43_07260). Then: Isocitrate <=> cis-Aconitate + H2O (R01900, EC 4.2.1.3). Catalysed by aconitate hydratase A / 2-methylisocitrate dehydratase: acnA. Alternatively: Citrate <=> Isocitrate (R01324, EC 4.2.1.3). Catalysed by aconitate hydratase A / 2-methylisocitrate dehydratase: acnA.
Step 3: Isocitrate => 2-Oxoglutarate. Isocitrate + NADP+ <=> Oxalosuccinate + NADPH + H+ (R01899, EC 1.1.1.42). Catalysed by isocitrate dehydrogenase: H5V43_01990. Then: Oxalosuccinate <=> 2-Oxoglutarate + CO2 (R00268, EC 1.1.1.42). Catalysed by isocitrate dehydrogenase: H5V43_01990. Alternatively: Isocitrate + NADP+ <=> 2-Oxoglutarate + CO2 + NADPH + H+ (R00267, EC 1.1.1.42). Catalysed by isocitrate dehydrogenase: H5V43_01990.
Step 4: 2-Oxoglutarate + Enzyme N6-(lipoyl)lysine => [Dihydrolipoyllysine-residue succinyltransferase] S-succinyldihydrolipoyllysine. 2-Oxoglutarate + Thiamin diphosphate <=> 3-Carboxy-1-hydroxypropyl-ThPP + CO2 (R00621, EC 1.2.4.2). Catalysed by 2-oxoglutarate dehydrogenase E1 component: H5V43_01925. Then: 3-Carboxy-1-hydroxypropyl-ThPP + Enzyme N6-(lipoyl)lysine <=> [Dihydrolipoyllysine-residue succinyltransferase] S-succinyldihydrolipoyllysine + Thiamin diphosphate (R03316, EC 1.2.4.2). Catalysed by 2-oxoglutarate dehydrogenase E1 component: H5V43_01925. Alternatively: 2-Oxoglutarate + Enzyme N6-(lipoyl)lysine <=> [Dihydrolipoyllysine-residue succinyltransferase] S-succinyldihydrolipoyllysine + CO2 (R01700, EC 1.2.4.2). Catalysed by 2-oxoglutarate dehydrogenase E1 component: H5V43_01925.
Step 5: [Dihydrolipoyllysine-residue succinyltransferase] S-succinyldihydrolipoyllysine => Succinyl-CoA + Enzyme N6-(dihydrolipoyl)lysine. Succinyl-CoA + Enzyme N6-(dihydrolipoyl)lysine <=> CoA + [Dihydrolipoyllysine-residue succinyltransferase] S-succinyldihydrolipoyllysine (R02570, EC 2.3.1.61). Catalysed by 2-oxoglutarate dehydrogenase E2 component (dihydrolipoamide succinyltransferase): odhB (H5V43_01930).
Step 6: Enzyme N6-(dihydrolipoyl)lysine => Enzyme N6-(lipoyl)lysine. Enzyme N6-(dihydrolipoyl)lysine + NAD+ <=> Enzyme N6-(lipoyl)lysine + NADH + H+ (R07618, EC 1.8.1.4). Catalysed by dihydrolipoyl dehydrogenase: lpdA (H5V43_01940), lpdA (H5V43_06735).
Step 7: Succinyl-CoA <=> Succinate. ATP + Succinate + CoA <=> ADP + Orthophosphate + Succinyl-CoA (R00405, EC 6.2.1.5). Catalysed by succinyl-CoA synthetase alpha subunit: sucD (H5V43_01920); succinyl-CoA synthetase beta subunit: sucC (H5V43_08190). Alternatively: Succinyl-CoA + Acetate <=> Acetyl-CoA + Succinate (R10343, EC 2.8.3.18). Catalysed by succinyl-CoA:acetate CoA-transferase: H5V43_12430.
Step 8: Succinate <=> Fumarate. Quinone + Succinate <=> Hydroquinone + Fumarate (R02164, EC 1.3.5.1). Catalysed by succinate dehydrogenase flavoprotein subunit: H5V43_09030; succinate dehydrogenase iron-sulfur subunit: H5V43_01900; succinate dehydrogenase cytochrome b subunit: sdhC (H5V43_09040); succinate dehydrogenase membrane anchor subunit: sdhD (H5V43_09035).
Step 9: Fumarate <=> (S)-Malate. (S)-Malate <=> Fumarate + H2O (R01082, EC 4.2.1.2). Catalysed by fumarate hydratase, class I: H5V43_15015; fumarate hydratase, class II: fumC (H5V43_02620).
Step 10: (S)-Malate <=> Oxaloacetate. (S)-Malate + NAD+ <=> Oxaloacetate + NADH + H+ (R00342, EC 1.1.1.37). Catalysed by malate dehydrogenase: mdh (H5V43_01915).

[Glycolysis, core module involving three-carbon compounds (module M00002, complete in this genome)]
Step 1: Glycerone phosphate <=> D-Glyceraldehyde 3-phosphate. D-Glyceraldehyde 3-phosphate <=> Glycerone phosphate (R01015, EC 5.3.1.1). Catalysed by triosephosphate isomerase (TIM): H5V43_03045.
Step 2: D-Glyceraldehyde 3-phosphate <=> 3-Phospho-D-glyceroyl phosphate. D-Glyceraldehyde 3-phosphate + Orthophosphate + NAD+ <=> 3-Phospho-D-glyceroyl phosphate + NADH + H+ (R01061, EC 1.2.1.12). Catalysed by glyceraldehyde 3-phosphate dehydrogenase (phosphorylating): gap (H5V43_07540).
Step 3: 3-Phospho-D-glyceroyl phosphate <=> 3-Phospho-D-glycerate. ATP + 3-Phospho-D-glycerate <=> ADP + 3-Phospho-D-glyceroyl phosphate (R01512, EC 2.7.2.3). Catalysed by phosphoglycerate kinase: H5V43_07535.
Step 4: 3-Phospho-D-glycerate <=> 2-Phospho-D-glycerate. 2-Phospho-D-glycerate <=> 3-Phospho-D-glycerate (R01518, EC 5.4.2.11). Catalysed by 2,3-bisphosphoglycerate-dependent phosphoglycerate mutase: gpmA (H5V43_07165).
Step 5: 2-Phospho-D-glycerate <=> Phosphoenolpyruvate. 2-Phospho-D-glycerate <=> Phosphoenolpyruvate + H2O (R00658, EC 4.2.1.11). Catalysed by enolase 1/2/3: eno (H5V43_04815).
Step 6: Phosphoenolpyruvate => Pyruvate. ATP + Pyruvate <=> ADP + Phosphoenolpyruvate (R00200, EC 2.7.1.40). Catalysed by pyruvate kinase: pyk (H5V43_14880).

[Glyoxylate cycle (module M00012, complete in this genome)]
Step 1: Acetyl-CoA + Oxaloacetate <=> Citrate. Reaction R00351 (H5V43_02300), as in step 1 of module M00009.
Step 2: Citrate => cis-Aconitate. Reaction R01325 (acnA), as in step 2 of module M00009.
Step 3: cis-Aconitate => Isocitrate. Reaction R01900 (acnA), as in step 2 of module M00009.
Step 4: Isocitrate => Glyoxylate. Isocitrate <=> Succinate + Glyoxylate (R00479, EC 4.1.3.1). Catalysed by isocitrate/methylisocitrate lyase: H5V43_10235.
Step 5: Acetyl-CoA + Glyoxylate => (S)-Malate. (S)-Malate + CoA <=> Acetyl-CoA + H2O + Glyoxylate (R00472, EC 2.3.3.9). Catalysed by malate synthase: H5V43_05320. Alternatively: L-Malyl-CoA <=> Acetyl-CoA + Glyoxylate (R00473). No gene is listed for this reaction. Then: L-Malyl-CoA + H2O <=> (S)-Malate + CoA (R10612, EC 3.1.2.30). Catalysed by (3S)-malyl-CoA thioesterase: H5V43_09595.
Step 6: (S)-Malate <=> Oxaloacetate. Reaction R00342 (mdh), as in step 10 of module M00009.

[Pentose phosphate pathway, non-oxidative phase, fructose-6P => ribose-5P (module M00007, complete in this genome)]
Step 1: D-Fructose 6-phosphate + D-Glyceraldehyde 3-phosphate <=> D-Erythrose 4-phosphate + D-Xylulose 5-phosphate (R01067, EC 2.2.1.1). Catalysed by transketolase: tkt (H5V43_07545).
Step 2: D-Erythrose 4-phosphate + D-Fructose 6-phosphate <=> Sedoheptulose 7-phosphate + D-Glyceraldehyde 3-phosphate. Sedoheptulose 7-phosphate + D-Glyceraldehyde 3-phosphate <=> D-Erythrose 4-phosphate + D-Fructose 6-phosphate (R08575, EC 2.2.1.2). Catalysed by transaldolase: fsa (H5V43_01665).
Step 3: Sedoheptulose 7-phosphate + D-Glyceraldehyde 3-phosphate <=> D-Ribose 5-phosphate + D-Xylulose 5-phosphate (R01641, EC 2.2.1.1). Catalysed by transketolase: tkt.
Step 4: D-Xylulose 5-phosphate <=> D-Ribulose 5-phosphate. D-Ribulose 5-phosphate <=> D-Xylulose 5-phosphate (R01529, EC 5.1.3.1). Catalysed by ribulose-phosphate 3-epimerase: H5V43_13050.
Step 5: D-Ribulose 5-phosphate <=> D-Ribose 5-phosphate. D-Ribose 5-phosphate <=> D-Ribulose 5-phosphate (R01056, EC 5.3.1.6). Catalysed by ribose 5-phosphate isomerase B: rpiB (H5V43_05220).

[Entner-Doudoroff pathway, glucose-6P => glyceraldehyde-3P + pyruvate (module M00008, complete in this genome)]
Step 1: beta-D-Glucose 6-phosphate => D-Glucono-1,5-lactone 6-phosphate. beta-D-Glucose 6-phosphate + NADP+ <=> D-Glucono-1,5-lactone 6-phosphate + NADPH + H+ (R02736, EC 1.1.1.363, 1.1.1.49). Catalysed by glucose-6-phosphate 1-dehydrogenase: zwf (H5V43_06915).
Step 2: D-Glucono-1,5-lactone 6-phosphate => 6-Phospho-D-gluconate. D-Glucono-1,5-lactone 6-phosphate + H2O <=> 6-Phospho-D-gluconate (R02035, EC 3.1.1.31). Catalysed by 6-phosphogluconolactonase: pgl (H5V43_06835).
Step 3: 6-Phospho-D-gluconate => 2-Dehydro-3-deoxy-6-phospho-D-gluconate. 6-Phospho-D-gluconate <=> 2-Dehydro-3-deoxy-6-phospho-D-gluconate + H2O (R02036, EC 4.2.1.12). Catalysed by phosphogluconate dehydratase: H5V43_06920.
Step 4: 2-Dehydro-3-deoxy-6-phospho-D-gluconate <=> D-Glyceraldehyde 3-phosphate + Pyruvate (R05605, EC 4.1.2.14). Catalysed by 2-dehydro-3-deoxyphosphogluconate aldolase / (4S)-4-hydroxy-2-oxoglutarate aldolase: eda (H5V43_06930).

[Glycine cleavage system (module M00621, complete in this genome)]
Step 1: Glycine + Lipoylprotein <=> [Protein]-S8-aminomethyldihydrolipoyllysine + CO2 (R03425, EC 1.4.4.2). Catalysed by glycine cleavage system P protein (glycine dehydrogenase) subunit 1: gcvPA (H5V43_09985); glycine cleavage system P protein (glycine dehydrogenase) subunit 2: gcvPB (H5V43_09980).
Step 2: [Protein]-S8-aminomethyldihydrolipoyllysine + Tetrahydrofolate <=> Dihydrolipoylprotein + 5,10-Methylenetetrahydrofolate + Ammonia (R04125, EC 2.1.2.10). Catalysed by glycine cleavage system T protein (aminomethyltransferase): gcvT (H5V43_09995).
Step 3: Dihydrolipoylprotein => Lipoylprotein. Dihydrolipoylprotein + NAD+ <=> Lipoylprotein + NADH + H+ (R03815, EC 1.8.1.4). Catalysed by dihydrolipoyl dehydrogenase: lpdA.
Step 4: From the substrate of step 2: Glycine + Tetrahydrofolate => Ammonia + 5,10-Methylenetetrahydrofolate. Glycine + Tetrahydrofolate + NAD+ <=> 5,10-Methylenetetrahydrofolate + Ammonia + CO2 + NADH + H+ (R01221, EC 1.4.1.27). Catalysed by glycine cleavage system P protein (glycine dehydrogenase) subunit 1: gcvPA; glycine cleavage system P protein (glycine dehydrogenase) subunit 2: gcvPB; dihydrolipoyl dehydrogenase: lpdA; glycine cleavage system T protein (aminomethyltransferase): gcvT; glycine cleavage system H protein: gcvH (H5V43_09990).

[Serine biosynthesis, glycerate-3P => serine (module M00020, complete in this genome)]
Step 1: 3-Phospho-D-glycerate => 3-Phosphonooxypyruvate. 3-Phospho-D-glycerate + NAD+ <=> 3-Phosphonooxypyruvate + NADH + H+ (R01513, EC 1.1.1.95). Catalysed by D-3-phosphoglycerate dehydrogenase / 2-oxoglutarate reductase: H5V43_12765.
Step 2: 3-Phosphonooxypyruvate => O-Phospho-L-serine. O-Phospho-L-serine + 2-Oxoglutarate <=> 3-Phosphonooxypyruvate + L-Glutamate (R04173, EC 2.6.1.52). Catalysed by phosphoserine aminotransferase: H5V43_12770.
Step 3: O-Phospho-L-serine => L-Serine. O-Phospho-L-serine + H2O <=> L-Serine + Orthophosphate (R00582, EC 3.1.3.3). Catalysed by phosphoserine phosphatase: serB (H5V43_04915).

[Propanoyl-CoA metabolism, propanoyl-CoA => succinyl-CoA (module M00741, complete in this genome)]
Step 1: Propanoyl-CoA => (S)-Methylmalonyl-CoA. ATP + Propanoyl-CoA + HCO3- <=> ADP + Orthophosphate + (S)-Methylmalonyl-CoA (R01859, EC 6.4.1.3). Catalysed by propionyl-CoA carboxylase alpha subunit: H5V43_05850; propionyl-CoA carboxylase beta subunit: H5V43_05870.
Step 2: (S)-Methylmalonyl-CoA => (R)-Methylmalonyl-CoA. (R)-Methylmalonyl-CoA <=> (S)-Methylmalonyl-CoA (R02765, EC 5.1.99.1). Catalysed by methylmalonyl-CoA/ethylmalonyl-CoA epimerase: mce (H5V43_05865).
Step 3: (R)-Methylmalonyl-CoA <=> Succinyl-CoA (R00833, EC 5.4.99.2). Catalysed by methylmalonyl-CoA mutase: scpA (H5V43_05860).

[Cysteine biosynthesis, serine => cysteine (module M00021, complete in this genome)]
Step 1: L-Serine => O-Acetyl-L-serine. L-Serine + Acetyl-CoA <=> O-Acetyl-L-serine + CoA (R00586, EC 2.3.1.30). Catalysed by serine O-acetyltransferase: H5V43_01120, H5V43_07050.
Step 2: O-Acetyl-L-serine + Hydrogen sulfide => L-Cysteine. O-Acetyl-L-serine + Hydrogen sulfide <=> L-Cysteine + Acetate (R00897, EC 2.5.1.47). Catalysed by cysteine synthase: cysK (H5V43_00205), H5V43_10110.

[Phosphate acetyltransferase-acetate kinase pathway, acetyl-CoA => acetate (module M00579, complete in this genome)]
Step 1: Acetyl-CoA <=> Acetyl phosphate. Acetyl-CoA + Orthophosphate <=> CoA + Acetyl phosphate (R00230, EC 2.3.1.8). Catalysed by phosphate acetyltransferase: H5V43_22940.
Step 2: Acetyl phosphate <=> Acetate. ATP + Acetate <=> ADP + Acetyl phosphate (R00315, EC 2.7.2.1). Catalysed by acetate kinase: H5V43_22945.

[CAM (Crassulacean acid metabolism), light (module M00169, complete in this genome)]
Step 1: (S)-Malate <=> Pyruvate + CO2. (S)-Malate + NADP+ <=> Pyruvate + CO2 + NADPH + H+ (R00216, EC 1.1.1.40). Catalysed by malate dehydrogenase (oxaloacetate-decarboxylating)(NADP+): H5V43_05310, H5V43_13870.
Step 2: Pyruvate => Phosphoenolpyruvate. ATP + Pyruvate + Orthophosphate <=> AMP + Phosphoenolpyruvate + Diphosphate (R00206, EC 2.7.9.1). Catalysed by pyruvate, orthophosphate dikinase: H5V43_06240, H5V43_22610.

[Reductive pentose phosphate cycle (Calvin cycle) (module M00165, partly present)]
Step 1: CO2 + D-Ribulose 1,5-bisphosphate => 3-Phospho-D-glycerate. Reaction R00024. No gene is listed for this step.
Step 2: 3-Phospho-D-glycerate <=> 3-Phospho-D-glyceroyl phosphate. Reaction R01512 (H5V43_07535), as in step 3 of module M00002.
Step 3: 3-Phospho-D-glyceroyl phosphate <=> D-Glyceraldehyde 3-phosphate. Reaction R01061 (gap), as in step 2 of module M00002.
Step 4: D-Glyceraldehyde 3-phosphate <=> Glycerone phosphate. Reaction R01015 (H5V43_03045), as in step 1 of module M00002.
Step 5: D-Glyceraldehyde 3-phosphate + Glycerone phosphate <=> D-Fructose 1,6-bisphosphate. D-Fructose 1,6-bisphosphate <=> Glycerone phosphate + D-Glyceraldehyde 3-phosphate (R01068, EC 4.1.2.13). Catalysed by fructose-bisphosphate aldolase, class I: H5V43_07530.
Step 6: D-Fructose 1,6-bisphosphate => D-Fructose 6-phosphate. D-Fructose 1,6-bisphosphate + H2O <=> D-Fructose 6-phosphate + Orthophosphate (R00762, EC 3.1.3.11). Catalysed by fructose-1,6-bisphosphatase I: H5V43_08275; fructose-1,6-bisphosphatase II / sedoheptulose-1,7-bisphosphatase: glpX (H5V43_15835).
Step 7: D-Fructose 6-phosphate + D-Glyceraldehyde 3-phosphate <=> D-Erythrose 4-phosphate + D-Xylulose 5-phosphate. Reaction R01067 (tkt), as in step 1 of module M00007.
Step 8: D-Erythrose 4-phosphate + Glycerone phosphate => Sedoheptulose 1,7-bisphosphate. Sedoheptulose 1,7-bisphosphate <=> Glycerone phosphate + D-Erythrose 4-phosphate (R01829, EC 4.1.2.13). Catalysed by fructose-bisphosphate aldolase, class I: H5V43_07530.
Step 9: From the product of step 7: D-Erythrose 4-phosphate + D-Fructose 6-phosphate <=> Sedoheptulose 7-phosphate + D-Glyceraldehyde 3-phosphate. Reaction R08575 (fsa), as in step 2 of module M00007.
Step 10: From the product of step 8: Sedoheptulose 1,7-bisphosphate => Sedoheptulose 7-phosphate. Sedoheptulose 1,7-bisphosphate + H2O <=> Sedoheptulose 7-phosphate + Orthophosphate (R01845, EC 3.1.3.11, 3.1.3.37). Catalysed by fructose-1,6-bisphosphatase II / sedoheptulose-1,7-bisphosphatase: glpX.
Step 11: Sedoheptulose 7-phosphate + D-Glyceraldehyde 3-phosphate <=> D-Ribose 5-phosphate + D-Xylulose 5-phosphate. Reaction R01641 (tkt), as in step 3 of module M00007.
Step 12: D-Ribose 5-phosphate <=> D-Ribulose 5-phosphate. Reaction R01056 (rpiB), as in step 5 of module M00007.
Step 13: From the product of step 11: D-Xylulose 5-phosphate <=> D-Ribulose 5-phosphate. Reaction R01529 (H5V43_13050), as in step 4 of module M00007.
Step 14: D-Ribulose 5-phosphate => D-Ribulose 1,5-bisphosphate. Reaction R01523. No gene is listed for this step.

[Pentose phosphate pathway (Pentose phosphate cycle) (module M00004, partly present)]
Step 1: beta-D-Glucose 6-phosphate => D-Glucono-1,5-lactone 6-phosphate. Reaction R02736 (zwf), as in step 1 of module M00008. Alternatively: beta-D-Glucose 6-phosphate + NAD+ <=> D-Glucono-1,5-lactone 6-phosphate + NADH + H+ (R10907, EC 1.1.1.363). Catalysed by glucose-6-phosphate 1-dehydrogenase: zwf.
Step 2: D-Glucono-1,5-lactone 6-phosphate => 6-Phospho-D-gluconate. Reaction R02035 (pgl), as in step 2 of module M00008.
Step 3: 6-Phospho-D-gluconate => D-Ribulose 5-phosphate. Reaction R01528 or R10221. No gene is listed for this step.
Step 4: D-Ribulose 5-phosphate <=> D-Xylulose 5-phosphate. Reaction R01529 (H5V43_13050), as in step 4 of module M00007.
Step 5: From the product of step 3: D-Ribulose 5-phosphate <=> D-Ribose 5-phosphate. Reaction R01056 (rpiB), as in step 5 of module M00007.
Step 6: D-Ribose 5-phosphate + D-Xylulose 5-phosphate <=> Sedoheptulose 7-phosphate + D-Glyceraldehyde 3-phosphate. Reaction R01641 (tkt), as in step 3 of module M00007.
Step 7: Sedoheptulose 7-phosphate + D-Glyceraldehyde 3-phosphate <=> D-Erythrose 4-phosphate + D-Fructose 6-phosphate. Reaction R08575 (fsa), as in step 2 of module M00007.
Step 8: D-Erythrose 4-phosphate + D-Xylulose 5-phosphate <=> D-Fructose 6-phosphate + D-Glyceraldehyde 3-phosphate. Reaction R01067 (tkt), as in step 1 of module M00007.
Step 9: D-Fructose 6-phosphate <=> alpha-D-Glucose 6-phosphate. alpha-D-Glucose 6-phosphate <=> D-Fructose 6-phosphate (R13199, EC 5.3.1.9). Catalysed by glucose-6-phosphate isomerase: pgi (H5V43_05900).
Step 10: alpha-D-Glucose 6-phosphate <=> beta-D-Glucose 6-phosphate (R02739, EC 5.3.1.9). Catalysed by glucose-6-phosphate isomerase: pgi.

[Ethylmalonyl pathway (module M00373, partly present)]
Step 1: Acetyl-CoA <=> Acetoacetyl-CoA. 2 Acetyl-CoA <=> CoA + Acetoacetyl-CoA (R00238, EC 2.3.1.16, 2.3.1.9). Catalysed by acetyl-CoA C-acetyltransferase: H5V43_05155, H5V43_05830, H5V43_06505, H5V43_06815, H5V43_09615, H5V43_09680, H5V43_14095, H5V43_18015, H5V43_19140, H5V43_20335, H5V43_21080, H5V43_21325, H5V43_21755.
Step 2: Acetoacetyl-CoA <=> (R)-3-Hydroxybutanoyl-CoA. (R)-3-Hydroxybutanoyl-CoA + NADP+ <=> Acetoacetyl-CoA + NADPH + H+ (R01977, EC 1.1.1.36). Catalysed by acetoacetyl-CoA reductase: phbB (H5V43_00260).
Step 3: (R)-3-Hydroxybutanoyl-CoA <=> Crotonoyl-CoA. Reaction R03027. No gene is listed for this step.
Step 4: Crotonoyl-CoA => (2S)-Ethylmalonyl-CoA. Reaction R09291. No gene is listed for this step.
Step 5: (2S)-Ethylmalonyl-CoA <=> (2R)-Ethylmalonyl-CoA (R09979, EC 5.1.99.1). Catalysed by methylmalonyl-CoA/ethylmalonyl-CoA epimerase: mce.
Step 6: (2R)-Ethylmalonyl-CoA => (2S)-Methylsuccinyl-CoA. Reaction R09292. No gene is listed for this step.
Step 7: (2S)-Methylsuccinyl-CoA => 2-Methylfumaryl-CoA. (2S)-Methylsuccinyl-CoA + Electron-transferring flavoprotein <=> 2-Methylfumaryl-CoA + Reduced electron-transferring flavoprotein (R09293, EC 1.3.8.12). Catalysed by (2S)-methylsuccinyl-CoA dehydrogenase: H5V43_02925.
Step 8: 2-Methylfumaryl-CoA <=> L-erythro-3-Methylmalyl-CoA. Reaction R05076. No gene is listed for this step.
Step 9: L-erythro-3-Methylmalyl-CoA <=> Propanoyl-CoA + Glyoxylate. Reaction R00934. No gene is listed for this step.
Step 10: Glyoxylate <=> L-Malyl-CoA. Reaction R00473. No gene is listed for this step.
Step 11: L-Malyl-CoA => (S)-Malate. Reaction R10612 (H5V43_09595), as in step 5 of module M00012.
Step 12: From the product of step 9: Propanoyl-CoA => (S)-Methylmalonyl-CoA. Reaction R01859 (H5V43_05850, H5V43_05870), as in step 1 of module M00741.
Step 13: (S)-Methylmalonyl-CoA => (R)-Methylmalonyl-CoA. Reaction R02765 (mce), as in step 2 of module M00741.
Step 14: (R)-Methylmalonyl-CoA => Succinyl-CoA. Reaction R00833 (scpA), as in step 3 of module M00741.

[Reductive citrate cycle (Arnon-Buchanan cycle) (module M00173, partly present)]
Step 1: Acetyl-CoA <=> Pyruvate. Reaction R01196 or R10866. No gene is listed for this step.
Step 2: Pyruvate => Phosphoenolpyruvate. Reaction R00206 (H5V43_06240, H5V43_22610), as in step 2 of module M00169.
Step 3: Phosphoenolpyruvate => Oxaloacetate. Orthophosphate + Oxaloacetate <=> H2O + Phosphoenolpyruvate + CO2 (R00345, EC 4.1.1.31). Catalysed by phosphoenolpyruvate carboxylase: ppc (H5V43_14850).
* Alternative to steps 2-3: Pyruvate => Oxaloacetate. ATP + Pyruvate + HCO3- <=> ADP + Orthophosphate + Oxaloacetate (R00344, EC 6.4.1.1). Catalysed by pyruvate carboxylase: pyc (H5V43_17640).
Step 4: Oxaloacetate <=> (S)-Malate. Reaction R00342 (mdh), as in step 10 of module M00009.
Step 5: (S)-Malate <=> Fumarate. Reaction R01082 (H5V43_15015, fumC), as in step 9 of module M00009.
Step 6: Fumarate <=> Succinate. Reaction R02164 (H5V43_09030, H5V43_01900, sdhC, sdhD), as in step 8 of module M00009.
Step 7: Succinate <=> Succinyl-CoA. Reaction R00405 (sucD, sucC), as in step 7 of module M00009.
Step 8: Succinyl-CoA <=> 2-Oxoglutarate. Reaction R01197. No gene is listed for this step.
Step 9: 2-Oxoglutarate <=> Isocitrate. Reaction R00267 (H5V43_01990), as in step 3 of module M00009.
Step 10: Isocitrate => cis-Aconitate. Reaction R01900 (acnA), as in step 2 of module M00009.
Step 11: cis-Aconitate => Citrate. Reaction R01325 (acnA), as in step 2 of module M00009.
Step 12: Citrate => (3S)-Citryl-CoA. Reaction R01322. No gene is listed for this step.
Step 13: (3S)-Citryl-CoA => Oxaloacetate + Acetyl-CoA. Reaction R00354. No gene is listed for this step.

[Further reactions]
* Acetyl-CoA => Malonyl-CoA. ATP + Acetyl-CoA + HCO3- <=> ADP + Orthophosphate + Malonyl-CoA (R00742, EC 6.4.1.2). Catalysed by acetyl-CoA carboxylase, biotin carboxylase subunit: accC (H5V43_15385); acetyl-CoA carboxylase carboxyl transferase subunit alpha: H5V43_02095; acetyl-CoA carboxylase carboxyl transferase subunit beta: H5V43_05425; acetyl-CoA carboxylase biotin carboxyl carrier protein: accB (H5V43_15390).
* 3-Hydroxypropionyl-CoA => Propenoyl-CoA. 3-Hydroxypropionyl-CoA <=> Propenoyl-CoA + H2O (R03045, EC 4.2.1.17). Catalysed by 3-hydroxyacyl-CoA dehydrogenase / enoyl-CoA hydratase / 3-hydroxybutyryl-CoA epimerase: H5V43_06820.
* 2-Methylfumaryl-CoA <=> 3-Methylfumaryl-CoA (R09283, EC 5.4.1.3). Catalysed by 2-methylfumaryl-CoA isomerase: H5V43_06490.
* 3-Methylfumaryl-CoA => (3S)-Citramalyl-CoA. 3-Methylfumaryl-CoA + H2O <=> (3S)-Citramalyl-CoA (R09282, EC 4.2.1.153). Catalysed by 3-methylfumaryl-CoA hydratase: H5V43_03380, H5V43_06495.
* Crotonoyl-CoA <=> (S)-3-Hydroxybutanoyl-CoA. (S)-3-Hydroxybutanoyl-CoA <=> Crotonoyl-CoA + H2O (R03026, EC 4.2.1.17). Catalysed by 3-hydroxyacyl-CoA dehydrogenase / enoyl-CoA hydratase / 3-hydroxybutyryl-CoA epimerase: H5V43_06820.
* (S)-3-Hydroxybutanoyl-CoA <=> Acetoacetyl-CoA. (S)-3-Hydroxybutanoyl-CoA + NAD+ <=> Acetoacetyl-CoA + NADH + H+ (R01975, EC 1.1.1.35). Catalysed by 3-hydroxyacyl-CoA dehydrogenase / enoyl-CoA hydratase / 3-hydroxybutyryl-CoA epimerase: H5V43_06820; 3-hydroxyacyl-CoA dehydrogenase: H5V43_05105, H5V43_14155, H5V43_19000, H5V43_20340.
* alpha-D-Glucose => alpha-D-Glucose 6-phosphate. ATP + alpha-D-Glucose <=> ADP + alpha-D-Glucose 6-phosphate (R01786, EC 2.7.1.2). Catalysed by glucokinase: glk (H5V43_06925).
* Glycine => L-Serine. 5,10-Methylenetetrahydrofolate + Glycine + H2O <=> Tetrahydrofolate + L-Serine (R00945, EC 2.1.2.1). Catalysed by glycine hydroxymethyltransferase: H5V43_05215.
* D-Glycerate => 3-Phospho-D-glycerate. ATP + D-Glycerate <=> ADP + 3-Phospho-D-glycerate (R01514, EC 2.7.1.31). Catalysed by D-glycerate 3-kinase: H5V43_10595.
* Acetate => Acetyl-CoA. ATP + Acetate + CoA <=> AMP + Diphosphate + Acetyl-CoA (R00235, EC 6.2.1.1). Catalysed by acetyl-CoA synthetase: acs (H5V43_14730), acs (H5V43_20875), acs (H5V43_21160).
* 10-Formyltetrahydrofolate => 5,10-Methenyltetrahydrofolate. 5,10-Methenyltetrahydrofolate + H2O <=> 10-Formyltetrahydrofolate + H+ (R01655, EC 3.5.4.9). Catalysed by methylenetetrahydrofolate dehydrogenase (NADP+) / methenyltetrahydrofolate cyclohydrolase: folD (H5V43_15630), H5V43_17560.
* 5,10-Methenyltetrahydrofolate => 5,10-Methylenetetrahydrofolate. 5,10-Methylenetetrahydrofolate + NADP+ <=> 5,10-Methenyltetrahydrofolate + NADPH (R01220, EC 1.5.1.5). Catalysed by methylenetetrahydrofolate dehydrogenase (NADP+) / methenyltetrahydrofolate cyclohydrolase: folD, H5V43_17560.
* 5,10-Methylenetetrahydrofolate => 5-Methyltetrahydrofolate. 5-Methyltetrahydrofolate + NAD+ <=> 5,10-Methylenetetrahydrofolate + NADH + H+ (R07168, EC 1.5.1.54). Catalysed by methylenetetrahydrofolate reductase (NADH): metF (H5V43_10630), H5V43_17550.
* 3-Oxopropanoate => Acetyl-CoA. 3-Oxopropanoate + CoA + NAD+ <=> Acetyl-CoA + CO2 + NADH + H+ (R00705, EC 1.2.1.18, 1.2.1.27). Catalysed by malonate-semialdehyde dehydrogenase (acetylating) / methylmalonate-semialdehyde dehydrogenase: H5V43_16650.
* 3-Oxopropanoate => Acetyl-CoA. 3-Oxopropanoate + CoA + NADP+ <=> Acetyl-CoA + CO2 + NADPH + H+ (R00706, EC 1.2.1.18). Catalysed by malonate-semialdehyde dehydrogenase (acetylating) / methylmalonate-semialdehyde dehydrogenase: H5V43_16650.
* 2-Dehydro-3-deoxy-D-gluconate => 2-Dehydro-3-deoxy-6-phospho-D-gluconate. ATP + 2-Dehydro-3-deoxy-D-gluconate <=> ADP + 2-Dehydro-3-deoxy-6-phospho-D-gluconate (R01541, EC 2.7.1.45). Catalysed by 2-dehydro-3-deoxygluconokinase: H5V43_07020.
* Oxaloacetate => Phosphoenolpyruvate. ATP + Oxaloacetate <=> ADP + Phosphoenolpyruvate + CO2 (R00341, EC 4.1.1.49). Catalysed by phosphoenolpyruvate carboxykinase (ATP): H5V43_08815.
* D-Ribose 5-phosphate <=> 5-Phospho-alpha-D-ribose 1-diphosphate. ATP + D-Ribose 5-phosphate <=> AMP + 5-Phospho-alpha-D-ribose 1-diphosphate (R01049, EC 2.7.6.1). Catalysed by ribose-phosphate pyrophosphokinase: H5V43_13165, H5V43_23015.
* (Z)-But-2-ene-1,2,3-tricarboxylate <=> (2S,3R)-3-Hydroxybutane-1,2,3-tricarboxylate. (2S,3R)-3-Hydroxybutane-1,2,3-tricarboxylate <=> (Z)-But-2-ene-1,2,3-tricarboxylate + H2O (R04425, EC 4.2.1.99). Catalysed by aconitate hydratase A / 2-methylisocitrate dehydratase: acnA.
* Pyruvate => Acetyl-CoA. Pyruvate + CoA + NAD+ <=> Acetyl-CoA + CO2 + NADH + H+ (R00209, EC 1.2.1.104). Catalysed by pyruvate dehydrogenase E1 component subunit alpha: pdhA (H5V43_04825); pyruvate dehydrogenase E1 component subunit beta: H5V43_04830; pyruvate dehydrogenase E1 component: H5V43_09625; dihydrolipoyl dehydrogenase: lpdA; pyruvate dehydrogenase E2 component (dihydrolipoyllysine-residue acetyltransferase): H5V43_06745, H5V43_09620, H5V43_19095.
* (S)-3-Hydroxybutanoyl-CoA <=> Acetoacetyl-CoA. (S)-3-Hydroxybutanoyl-CoA + NADP+ <=> Acetoacetyl-CoA + NADPH + H+ (R01976, EC 1.1.1.157). Catalysed by 3-hydroxybutyryl-CoA dehydrogenase: H5V43_14580.
* 2-Oxoglutarate => Succinyl-CoA. 2-Oxoglutarate + CoA + NAD+ <=> Succinyl-CoA + CO2 + NADH + H+ (R08549, EC 1.2.1.105). Catalysed by 2-oxoglutarate dehydrogenase E1 component: H5V43_01925; dihydrolipoyl dehydrogenase: lpdA; 2-oxoglutarate dehydrogenase E2 component (dihydrolipoamide succinyltransferase): odhB.
* alpha-D-Glucose 6-phosphate <=> beta-D-Fructose 6-phosphate (R02740, EC 5.3.1.9). Catalysed by glucose-6-phosphate isomerase: pgi.
* L-Serine => Ammonia + Pyruvate. L-Serine <=> Pyruvate + Ammonia (R00220, EC 4.3.1.17, 4.3.1.19). Catalysed by L-serine dehydratase: H5V43_07730; threonine dehydratase: H5V43_02770, H5V43_10350.
* Formate => CO2. Formate + NAD+ <=> H+ + CO2 + NADH (R00519, EC 1.17.1.9). Catalysed by formate dehydrogenase major subunit: fdhF (H5V43_20400); formate dehydrogenase iron-sulfur subunit: H5V43_20405; formate dehydrogenase subunit delta: H5V43_20395; formate dehydrogenase subunit gamma: H5V43_20410.
* D-Gluconic acid => 6-Phospho-D-gluconate. ATP + D-Gluconic acid <=> ADP + 6-Phospho-D-gluconate (R01737, EC 2.7.1.12). Catalysed by gluconokinase: H5V43_19895.
* Formaldehyde => Formate. S-Formylglutathione + H2O <=> Formate + Glutathione (R00527, EC 3.1.2.12). Catalysed by S-formylglutathione hydrolase: fghA (H5V43_18485).
* Formaldehyde => Formate. S-(Hydroxymethyl)glutathione + NAD+ <=> S-Formylglutathione + NADH + H+ (R06983, EC 1.1.1.284). Catalysed by S-(hydroxymethyl)glutathione dehydrogenase / alcohol dehydrogenase: H5V43_09165, H5V43_18480.
* D-Glucono-1,5-lactone => D-Gluconic acid. D-Glucono-1,5-lactone + H2O <=> D-Gluconic acid (R01519, EC 3.1.1.17). Catalysed by gluconolactonase: H5V43_17245, H5V43_19445, H5V43_19920.

[Modules complete in this genome]
* Serine biosynthesis, glycerate-3P => serine (M00020)
* Cysteine biosynthesis, serine => cysteine (M00021)
* Citrate cycle, first carbon oxidation, oxaloacetate => 2-oxoglutarate (M00010)
* Citrate cycle, second carbon oxidation, 2-oxoglutarate => oxaloacetate (M00011)
* Glyoxylate cycle (M00012)
* Glycolysis, core module involving three-carbon compounds (M00002)
* PRPP biosynthesis, ribose-5P => PRPP (M00005)
* Pentose phosphate pathway, non-oxidative phase, fructose-6P => ribose-5P (M00007)
* Entner-Doudoroff pathway, glucose-6P => glyceraldehyde-3P + pyruvate (M00008)
* Citrate cycle (TCA cycle, Krebs cycle) (M00009)
* Propanoyl-CoA metabolism, propanoyl-CoA => succinyl-CoA (M00741)
* Glycine cleavage system (M00621)
* Phosphate acetyltransferase-acetate kinase pathway, acetyl-CoA => acetate (M00579)
* CAM (Crassulacean acid metabolism), dark (M00168)
* Pyruvate oxidation, pyruvate => acetyl-CoA (M00307)
* CAM (Crassulacean acid metabolism), light (M00169)
